One subsystem of Rhizobium_leguminosarum_2A1_SEED_model (elenagasl/regolith-fertilization-models), a genome-scale metabolic model of Rhizobium leguminosarum: 3 reactions and 1 gene.
The model file names no subsystems; reactions are grouped by the subsystem or pathway that their identifiers have in BiGG, VMH, KEGG or MetaCyc, so a group may be only a fragment of its pathway.

1. rxn03734, EC 1.14.12.-
   NADH + O2 + H+ + Dibenzofuran <=> NAD + 2,2',3-Trihydroxybiphenyl  (cytosol_0)
   Genes: fig|384.1066.peg.2425

2. 9H carbazole NADH oxygen oxidoreductase 2 3 hydroxylating, EC 1.14.12.22
   NADH + O2 + H+ + Carbazole <=> NAD + 2'-Aminobiphenyl-2,3-diol  (cytosol_0)
   Genes: fig|384.1066.peg.2425

3. rxn03739, EC 1.14.12.-
   NADH + O2 + Dibenzo-p-dioxin <=> NAD + 2,2',3-Trihydroxydiphenylether  (cytosol_0)
   Genes: fig|384.1066.peg.2425

Subsystem: Dioxin degradation